Nitrogen metabolism in Lactobacillus fermentum (strain CECT 5716)
Subsystem of Path2Models BMID000000142065, a genome-scale metabolic model of Lactobacillus fermentum (strain CECT 5716). It holds 16 reactions and 9 genes.
The model assigns no subsystems; reactions are grouped by the KEGG pathway of their KEGG reaction, so a group may be only a fragment of its pathway. Arrows are two-way because the pipeline did not curate directions.

- H(+) + L-glutamine zwitterion + ADP + phosphate <-> NH4(+) + ATP + L-glutamate in the intracellular. L-Glutamate:ammonia ligase (ADP-forming) (EC 6.3.1.2), encoded by LC40_0823.
- H(+) + 2-oxoglutarate + L-glutamine zwitterion + NADPH <-> NADP(+) + 2 L-glutamate in the intracellular. L-Glutamate:NADP+ oxidoreductase (transaminating) (EC 1.4.1.13), encoded by LC40_0527 or LC40_0528 or LC40_0438 or LC40_1164.
- H(+) + NADH(2-) + 2-oxoglutarate + L-glutamine zwitterion <-> NAD(+) + 2 L-glutamate in the intracellular. L-glutamate:NAD+ oxidoreductase (transaminating) (EC 1.4.1.14), encoded by LC40_0527 or LC40_0528 or LC40_0438 or LC40_1164.
- H2O + NAD(+) + L-glutamate <-> H(+) + NADH(2-) + NH4(+) + 2-oxoglutarate in the intracellular. L-glutamate:NAD+ oxidoreductase (deaminating) (EC 1.4.1.2, 1.4.1.3, 1.4.1.4), encoded by LC40_0527 or LC40_0528.
- H2O + NADP(+) + L-glutamate <-> H(+) + NH4(+) + 2-oxoglutarate + NADPH in the intracellular. L-Glutamate:NADP+ oxidoreductase (deaminating) (EC 1.4.1.13, 1.4.1.2, 1.4.1.3, 1.4.1.4), encoded by LC40_0527 or LC40_0528.
- 3 H(+) + carbamoyl phosphate(2-) + 2 ADP + phosphate <-> CO(2) + NH4(+) + H2O + 2 ATP in the intracellular. Carbon-dioxide:ammonia ligase (ADP-forming,carbamate-phosphorylating) (EC 6.3.4.16), encoded by LC40_0215.
- H2O + dinitrogen oxide <-> NH4(+) + nitric oxide in the intracellular. R09809 (EC 1.7.1.14), encoded by LC40_1039.
- H2O + 2 ferricytochrome c + dinitrogen oxide <-> 2 H(+) + 2 nitric oxide + 2 ferrocytochrome c in the intracellular. nitrous-oxide:ferricytochrome-c oxidoreductase (EC 1.7.2.5), encoded by LC40_1039.
- H2O + dinitrogen oxide + NAD(+) <-> H(+) + NADH(2-) + 2 nitric oxide in the intracellular. nitrous-oxide:NAD+ oxidoreductase (EC 1.7.1.14, 1.7.2.5, 1.7.99.7), encoded by LC40_1039.
- H(+) + NADH(2-) + nitrate <-> nitrite + H2O + NAD(+) in the intracellular. nitrite:NAD+ oxidoreductase (EC 1.17.3.2, 1.7.1.1, 1.7.1.2), encoded by LC40_0689 or LC40_0690.
- nitrite + H2O + an oxidized electron acceptor <-> nitrate + AH2 in the intracellular. nitrite:acceptor oxidoreductase (EC 1.7.99.4), encoded by LC40_0689 or LC40_0690.
- nitrite + 2 oxidized ferredoxin + H2O <-> 2 reduced ferredoxin + nitrate in the intracellular. nitrite:ferredoxin oxidoreductase (EC 1.7.7.2), encoded by LC40_0689 or LC40_0690.
- H(+) + nitrate + NADPH <-> nitrite + H2O + NADP(+) in the intracellular. nitrite:NADP+ oxidoreductase (EC 1.7.1.1, 1.7.1.2, 1.7.1.3), encoded by LC40_0689 or LC40_0690.
- H2O + NADP(+) + dinitrogen oxide <-> H(+) + 2 nitric oxide + NADPH in the intracellular. nitrous-oxide:NADP+ oxidoreductase (EC 1.7.1.14, 1.7.2.5), encoded by LC40_1039.
- dinitrogen oxide + dinitrogen <-> hydrogen azide + nitric oxide in the intracellular. R09808 (EC 1.7.1.14), encoded by LC40_1039.
- ATP + carbamate <-> carbamoyl phosphate(2-) + ADP in the intracellular. ATP:carbamate phosphotransferase (EC 2.7.2.2, 6.3.4.16), encoded by LC40_0215.

Genes: LC40_0527, LC40_0528, LC40_0438, LC40_1164, LC40_0823, LC40_0689, LC40_0690, LC40_0215, LC40_1039